Glycerophospholipid metabolism in Paraeggerthella hongkongensis
Subsystem of 230658.4 (emmamglass/ProbioticsAndWomensHealth), a genome-scale metabolic model of Paraeggerthella hongkongensis. It holds 11 reactions and 12 genes.
The model file names no subsystems; reactions are grouped by the subsystem or pathway that their identifiers have in BiGG, VMH, KEGG or MetaCyc, so a group may be only a fragment of its pathway.
Identifiers like bcf:bcf_13095 are KEGG genes, often of other species, which seem to stand in for this genome's matching genes.

1. Glycerophosphodiester phosphodiesterase (Glycerophosphoethanolamine) (rxn29959_c), EC 3.1.4.2, 3.1.4.46
   Glycerophosphoethanolamine + H2O -> Glycerol-3-phosphate + Aminoethanol + H+  (cytosol)
   Genes: bcf:bcf_13095 or ele:Elen_2677

2. RXN-6841 (rxn28327_c), EC 1.1.5.3, 1.1.99.5
   FAD + Glycerol-3-phosphate <-> Glycerone-phosphate + FADH2  (cytosol)
   Genes: pcat:Pcatena_08940

3. 1.1.1.8-RXN (rxn37873_c), EC 1.1.1.94
   NAD + Glycerol-3-phosphate <-> NADH + H+ + Glycerone-phosphate  (cytosol)
   Genes: ele:Elen_1339

4. Glycerol-3-Phosphate Dehydrogenase (Nad(P)+)-(Nadp) (rxn31786_c), EC 1.1.1.94
   NADP + Glycerol-3-phosphate <-> NADPH + H+ + Glycerone-phosphate  (cytosol)
   Genes: ele:Elen_1339

5. Phosphatidylethanolamine phosphatidohydrolase (rxn06086_c), EC 3.1.4.4
   H2O + Phosphatidylethanolamine <-> H+ + Aminoethanol + 1,2-diacyl-sn-glycerol 3-phosphate  (cytosol)
   Genes: jaj:EKL02_12380

6. CTP:phosphatidate cytidyltransferase (rxn06043_c), EC 2.7.7.41
   CTP + 1,2-diacyl-sn-glycerol 3-phosphate <-> CDP-diacylglycerol + PPi  (cytosol)
   Genes: ele:Elen_2470

7. Cdp-Diacylglycerol:Phosphatidylglycerol 3-Phosphatidyltransferase (rxn06081_c), EC 2.7.8.-
   CDP-diacylglycerol + Phosphatidylglycerol <-> Cardiolipin + CMP + H+  (cytosol)
   Genes: ele:Elen_1576

8. cardiolipin synthase (rxn07267_c), EC 2.7.8.-
   2 Phosphatidylglycerol <-> Glycerol + Cardiolipin  (cytosol)
   Genes: caba:SBC2_45820 or xph:XppCFBP6546_13635

9. Phosphatidylcholine phosphatidohydrolase (rxn05963_c), EC 3.1.4.4
   Lecithin + H2O <-> H+ + Choline + 1,2-diacyl-sn-glycerol 3-phosphate  (cytosol)
   Genes: jaj:EKL02_12380

10. Sn-Glycero-3-Phosphocholine Glycerophosphohydrolase (rxn33398_c), EC 3.1.4.2, 3.1.4.46
   Glycerophosphocholine + H2O -> Choline + H+ + Glycerol-3-phosphate  (cytosol)
   Genes: bcf:bcf_13095 or ele:Elen_2677

11. Phsophatidyl-L-serine carboxy-lyase (rxn06090_c), EC 4.1.1.65
   ps_BS + H+ <-> Phosphatidylethanolamine + CO2  (cytosol)
   Genes: lwl:FHG68_12300 or lst:LSS_02669 or laj:A0128_11655

Genes: bcf:bcf_13095, ele:Elen_2677, pcat:Pcatena_08940, ele:Elen_1339, lwl:FHG68_12300, lst:LSS_02669, laj:A0128_11655, ele:Elen_2470, ele:Elen_1576, caba:SBC2_45820, xph:XppCFBP6546_13635, jaj:EKL02_12380